Tepidimicrobiaceae_MAG_06_testmultiplegenomes (TheMEMOLab/SalmonMicrobialGenomeAtlas_SMGA): Cholesterol metabolism
Organism: an organism or community that the file does not name
3 reactions and 3 genes.

reaction | equation | compartment | EC | gene rule | PMID
Dimethylallyltranstransferase | Dimethylallyl diphosphate + Isopentenyl diphosphate → Geranyl diphosphate + Diphosphate | cytosol | 2.5.1.1 | - | -
Geranyltranstransferase | Geranyl diphosphate + Isopentenyl diphosphate → Farnesyl diphosphate + Diphosphate | cytosol | 2.5.1.10 | Tepidimicrobiaceae_MAG_06__testmultiplegenomes.RAST.CDS.1457 | -
Farnesyltranstransferase (Trans, Trans, Cis-Geranylgeranyl Diphosphate-Generating) | Farnesyl diphosphate + Isopentenyl diphosphate → Diphosphate + trans,trans,cis-Geranylgeranyl diphosphate | cytosol | 2.5.1.- | Tepidimicrobiaceae_MAG_06__testmultiplegenomes.RAST.CDS.479 or Tepidimicrobiaceae_MAG_06__testmultiplegenomes.RAST.CDS.1278 | -

Genes: Tepidimicrobiaceae_MAG_06__testmultiplegenomes.RAST.CDS.479, Tepidimicrobiaceae_MAG_06__testmultiplegenomes.RAST.CDS.1278, Tepidimicrobiaceae_MAG_06__testmultiplegenomes.RAST.CDS.1457